Butanoate metabolism in Gardnerella vaginalis
Subsystem of 2702.489 (emmamglass/bacterialvaginosis_interactions), a genome-scale metabolic model of Gardnerella vaginalis. It holds 4 reactions and 3 genes.
The model file names no subsystems; reactions are grouped by the subsystem or pathway that their identifiers have in BiGG, VMH, KEGG or MetaCyc, so a group may be only a fragment of its pathway.
Identifiers like asx:CDL62_16360 are KEGG genes, often of other species, which seem to stand in for this genome's matching genes.

- Butanal + NADH + H+ <=> n-Butanol + NAD in the cytosol. rxn02527 (EC 1.1.1.-), encoded by asx:CDL62_16360.
- NADPH + H+ + Butanal <=> NADP + n-Butanol in the cytosol. ENZRXN-201-RXN (EC 1.1.1.-), encoded by asx:CDL62_16360.
- 4-Oxobutanoate + NADH + H+ <=> 4-Hydroxybutanoate + NAD in the cytosol. 4-Hydroxybutanoate:NAD+ oxidoreductase (EC 1.1.1.61, 1.2.1.16), encoded by gvh:HMPREF9231_0570.
- NAD + CoA + Butanal <=> Butyryl-CoA + NADH + H+ in the cytosol. butanal dehydrogenase (EC 1.2.1.10, 1.2.1.57, 1.2.1.87), encoded by gvh:HMPREF9231_0240.